One subsystem of AGORA 1.03 Bacillus cereus AH187 (F4810/72), a genome-scale metabolic model of Bacillus cereus AH187 (F4810/72): 34 reactions and 46 genes.

1. 5-deoxyadenosine nuclosidase
   5-Deoxyadenosine + Water => 5-deoxyribose + Adenine  (cytosol)

2. N-acetylornithine carbamoyltransferase
   N(2)-acetyl-L-ornithine + Carbamoyl phosphate => N-Acetyl-L-citrulline + hydrogenphosphate  (cytosol)
   Genes: 6666666.58844.peg.4422

3. acetylornithine transaminase, EC 2.6.1.11
   N(2)-acetyl-L-ornithine + 2-Oxoglutarate <=> 2-acetamido-5-oxopentanoate + L-glutamate(1-)  (cytosol)
   Genes: 6666666.58844.peg.4423 or 6666666.58844.peg.647

4. glutamate 5-kinase, EC 2.7.2.11
   ATP + L-glutamate(1-) => ADP + L-Glutamate 5-phosphate  (cytosol)
   Genes: 6666666.58844.peg.3208

5. Glutamate-5-semialdehyde dehydrogenase, reversible
   L-Glutamate 5-phosphate + proton + Nicotinamide adenine dinucleotide phosphate - reduced <=> L-Glutamate 5-semialdehyde + Nicotinamide adenine dinucleotide phosphate + hydrogenphosphate  (cytosol)
   Genes: 6666666.58844.peg.3207

6. ornithine transacetylase, EC 2.3.1.35
   N(2)-acetyl-L-ornithine + L-glutamate(1-) <=> N-acetyl-L-glutamate(2-) + Ornithine  (cytosol)
   Genes: 6666666.58844.peg.2586 or 6666666.58844.peg.4425 or 6666666.58844.peg.4992 or 6666666.58844.peg.667

7. acetylglutamate kinase, EC 2.7.2.8
   N-acetyl-L-glutamate(2-) + ATP => N-acetyl-L-gamma-glutamyl phosphate(3-) + ADP  (cytosol)
   Genes: 6666666.58844.peg.4424

8. ornithine cyclodeaminase, EC 4.3.1.12
   Ornithine => Ammonium + L-proline  (cytosol)
   Genes: 6666666.58844.peg.1278

9. L-ProlineNADP+ 5-oxidoreductase
   Nicotinamide adenine dinucleotide phosphate + L-proline <=> 1-Pyrroline-5-carboxylate + 2 proton + Nicotinamide adenine dinucleotide phosphate - reduced  (cytosol)
   Genes: 6666666.58844.peg.3209 or 6666666.58844.peg.3343 or 6666666.58844.peg.4430 or 6666666.58844.peg.522

10. L-Proline,2-oxoglutarate:oxygen oxidoreductase (4-hydroxylating)
   2-Oxoglutarate + O2 + L-proline => trans-4-hydroxy-L-proline + carbon dioxide + Succinate  (cytosol)
   Genes: 6666666.58844.peg.4527

11. trans-4-Hydroxy-L-proline 2-epimerase
   trans-4-hydroxy-L-proline <=> cis-4-Hydroxy-D-proline  (cytosol)
   Genes: 6666666.58844.peg.3065

12. cis-4-Hydroxy-D-proline:oxygen oxidoreductase (deaminating)
   cis-4-Hydroxy-D-proline + O2 => 1-Pyrroline-4-hydroxy-2-carboxylate + Hydrogen peroxide + proton  (cytosol)
   Genes: 6666666.58844.peg.3066

13. 1-Pyrroline-4-hydroxy-2-carboxylate aminohydrolase (decyclizing)
   1-Pyrroline-4-hydroxy-2-carboxylate + Water + proton <=> 2,5-Dioxopentanoate + Ammonium  (cytosol)
   Genes: 6666666.58844.peg.3063

14. Proline dehydrogenase (trans-4-Hydroxy-L-proline)
   trans-4-hydroxy-L-proline + Flavin adenine dinucleotide oxidized <=> L-1-Pyrroline-3-hydroxy-5-carboxylate + Flavin adenine dinucleotide reduced + proton  (cytosol)
   Genes: 6666666.58844.peg.5286 or 6666666.58844.peg.602

15. L-ProlineNAD+ 5-Oxidoreductase, EC 1.5.1.2, 1.5.99.8
   Nicotinamide adenine dinucleotide + L-proline => 1-Pyrroline-5-carboxylate + 2 proton + Nicotinamide adenine dinucleotide - reduced  (cytosol)
   Genes: 6666666.58844.peg.3343 or 6666666.58844.peg.522 or 6666666.58844.peg.3209 or 6666666.58844.peg.4430

16. Proline Dehydrogenase, EC 1.5.-.-, 1.5.99.8
   Flavin adenine dinucleotide oxidized + L-proline => 1-Pyrroline-5-carboxylate + Flavin adenine dinucleotide reduced + proton  (cytosol)
   Genes: 6666666.58844.peg.5286 or 6666666.58844.peg.602

17. ornithine transaminase, EC 2.6.1.13
   2-Oxoglutarate + Ornithine => L-Glutamate 5-semialdehyde + L-glutamate(1-)  (cytosol)
   Genes: 6666666.58844.peg.1506

18. Adenosylmethionine Decarboxylase, EC 4.1.1.50
   S-Adenosyl-L-methionine + proton => S-Adenosylmethioninamine + carbon dioxide  (cytosol)

19. allophanate hydrolase, EC 3.5.1.54
   Allophanate + Water + 3 proton => 2 carbon dioxide + 2 Ammonium  (cytosol)
   Genes: 6666666.58844.peg.3299 and 6666666.58844.peg.3298

20. amidase, EC 3.5.1.4
   4-Guanidinobutanamide + Water => 4-Guanidinobutanoate + Ammonium  (cytosol)
   Genes: 6666666.58844.peg.4326

21. amidase, EC 3.5.1.11, 3.5.1.4
   Water + 2-Phenylacetamide => Ammonium + phenylacetate  (cytosol)
   Genes: 6666666.58844.peg.4326

22. amidase, EC 3.5.1.4
   Acetamide + Water => acetate + Ammonium  (cytosol)
   Genes: 6666666.58844.peg.4326

23. amidase, EC 3.5.1.4
   Acrylamide + Water => acrylate + Ammonium  (cytosol)
   Genes: 6666666.58844.peg.4326

24. arginine decarboxylase, EC 4.1.1.19
   L-argininium(1+) + proton => agmatinium(2+) + carbon dioxide  (cytosol)
   Genes: 6666666.58844.peg.4247 or 6666666.58844.peg.355

25. agmatinase, EC 3.5.3.11
   agmatinium(2+) + Water => Putrescine + Urea  (cytosol)
   Genes: 6666666.58844.peg.5672

26. L-Erythro-4-Hydroxyglutamate:2-Oxoglutarate Aminotransferase, EC 2.6.1.23
   2-Oxoglutarate + erythro-4-hydroxy-L-glutamate(1-) => 4-hydroxy-2-oxoglutarate(2-) + L-glutamate(1-)  (cytosol)
   Genes: 6666666.58844.peg.601 or 6666666.58844.peg.2846 or 6666666.58844.peg.3967 or 6666666.58844.peg.3271 or 6666666.58844.peg.2821 or 6666666.58844.peg.1901 or 6666666.58844.peg.2266 or 6666666.58844.peg.2917 or 6666666.58844.peg.5179

27. methylthioadenosine nucleosidase, EC 3.2.2.16, 3.2.2.9
   5-Methylthioadenosine + Water => 5-Methylthio-D-ribose + Adenine  (cytosol)
   Genes: (6666666.58844.peg.4664 or 6666666.58844.peg.3095) and (6666666.58844.peg.4664 or 6666666.58844.peg.3095)

28. 5-methylthioribose kinase, EC 2.7.1.100
   5-Methylthio-D-ribose + ATP => 5-Methylthio-5-deoxy-D-ribose 1-phosphate + ADP + proton  (cytosol)
   Genes: 6666666.58844.peg.4324 or 6666666.58844.peg.687

29. 5-Methylthioribose-1-Phosphate Isomerase, EC 5.3.1.23
   5-Methylthio-5-deoxy-D-ribose 1-phosphate <=> 5-Methylthio-5-deoxy-D-ribulose 1-phosphate  (cytosol)
   Genes: 6666666.58844.peg.688 or 6666666.58844.peg.4323

30. 5-Methylthio-5-Deoxy-D-Ribulose 1-Phosphate Dehydratase, EC 4.2.1.109
   5-Methylthio-5-deoxy-D-ribulose 1-phosphate => 2,3-diketo-5-methylthio-1-phosphopentane + Water  (cytosol)
   Genes: 6666666.58844.peg.4330

31. Nitric Oxide Synthase (Intermediate Forming), EC 1.14.13.39
   L-argininium(1+) + proton + Nicotinamide adenine dinucleotide phosphate - reduced + O2 => Water + Nicotinamide adenine dinucleotide phosphate + N-(omega)-Hydroxyarginine  (cytosol)
   Genes: 6666666.58844.peg.5749

32. N-(omega)-Hydroxyarginine,NADPH:oxygen oxidoreductase (nitric-oxide-forming)
   Nicotinamide adenine dinucleotide phosphate - reduced + 2 N-(omega)-Hydroxyarginine + 2 O2 <=> 2 L-citrulline + 2 Water + proton + Nicotinamide adenine dinucleotide phosphate + 2 Nitric oxide  (cytosol)
   Genes: 6666666.58844.peg.5749

33. Spermidine acetyltransferase, EC 2.3.1.57
   Acetyl-CoA + Spermidine => N(1)-acetylspermidinium(2+) + Coenzyme A + proton  (cytosol)
   Genes: 6666666.58844.peg.5368

34. Spermidine acetyltransferase (N8), EC 2.3.1.57, 2.6.1.29
   Acetyl-CoA + Spermidine => Coenzyme A + proton + N(8)-acetylspermidinium(2+)  (cytosol)
   Genes: 6666666.58844.peg.5368

Subsystem: Arginine and proline metabolism